One subsystem of blankName (saracardoso/Metabolic_Models), a genome-scale metabolic model of Homo sapiens: 572 reactions and 55 genes (part 2 of 4).

reaction | equation | compartment | EC | gene rule | PMID
6CSMVitr | 6'-beta-carboxy-simvastatin-lactone form [cytosol] → 6'-beta-carboxy-simvastatin-lactone form [endoplasmic reticulum] | several | - | - | - Closed in the default model.
6HMSMVitr | 6'-beta-hydroxy-methyl-simvastatin-lactone form [cytosol] → 6'-beta-hydroxy-methyl-simvastatin-lactone form [endoplasmic reticulum] | several | - | - | - Closed in the default model.
6OHFVSitr | 6-hydroxy-fluvastatin [cytosol] → 6-hydroxy-fluvastatin [endoplasmic reticulum] | several | - | - | - Closed in the default model.
6OHFVSGLUitr | 6-hydroxy-fluvastatin-glucuronide [cytosol] → 6-hydroxy-fluvastatin-glucuronide [endoplasmic reticulum] | several | - | - | - Closed in the default model.
AM1ACCSitr | AM1Ac (cyclosporine) [cytosol] → AM1Ac (cyclosporine) [endoplasmic reticulum] | several | - | - | - Closed in the default model.
AM1CGLCitr | AM1c-glucuronide (cyclosporine) [cytosol] → AM1c-glucuronide (cyclosporine) [endoplasmic reticulum] | several | - | - | - Closed in the default model.
CARIBUPGLU_Sitr | S-carboxy ibuprofen glucuronide [cytosol] → S-carboxy ibuprofen glucuronide [endoplasmic reticulum] | several | - | - | - Closed in the default model.
CRVSM31itr | cerivastatin-M31 [cytosol] → cerivastatin-M31 [endoplasmic reticulum] | several | - | - | - Closed in the default model.
DEOXFVSitx | deoxy-fluvastatin-dinor [cytosol] ⇌ deoxy-fluvastatin-dinor [peroxisome] | several | - | - | -
DESFVSitr | N-desisopropyl-fluvastatin [cytosol] → N-desisopropyl-fluvastatin [endoplasmic reticulum] | several | - | - | - Closed in the default model.
EPOXTACitr | 31-O-Desmethyl,19-Hydroxy,37, 39-Epoxy-tacrolimus [cytosol] → 31-O-Desmethyl,19-Hydroxy,37, 39-Epoxy-tacrolimus [endoplasmic reticulum] | several | - | - | - Closed in the default model.
FVSTETitr | des-isopropyl-dihydro-fluvastatin-tetranor [cytosol] → des-isopropyl-dihydro-fluvastatin-tetranor [endoplasmic reticulum] | several | - | - | - Closed in the default model.
glucuronidation of des-isopropyl-dihydro-fluvastatin-tetranor | UDP-glucuronate + des-isopropyl-dihydro-fluvastatin-tetranor → H+ + UDP + des-isopropyl-dihydro-fluvastatin-tetranor-glucuronide | endoplasmic reticulum | - | - | 8104114 Closed in the default model.
FVSTETGLUitr | des-isopropyl-dihydro-fluvastatin-tetranor-glucuronide [cytosol] → des-isopropyl-dihydro-fluvastatin-tetranor-glucuronide [endoplasmic reticulum] | several | - | - | - Closed in the default model.
GLC3MEACPitr | glucuronide-conjugate of 3-methoxy-acetaminophen [cytosol] → glucuronide-conjugate of 3-methoxy-acetaminophen [endoplasmic reticulum] | several | - | - | - Closed in the default model.
GTACMPitr | glucuronide-thiomethyl-acetaminophen conjugate [cytosol] → glucuronide-thiomethyl-acetaminophen conjugate [endoplasmic reticulum] | several | - | - | - Closed in the default model.
LSTN1GLUCitr | Losartan-N1-glucuronide [cytosol] → Losartan-N1-glucuronide [endoplasmic reticulum] | several | - | - | - Closed in the default model.
LSTNM1itr | Losartan-M1 [cytosol] → Losartan-M1 [endoplasmic reticulum] | several | - | - | - Closed in the default model.
LSTNM2itr | Losartan-M2 [cytosol] → Losartan-M2 [endoplasmic reticulum] | several | - | - | - Closed in the default model.
LSTNM4itr | Losartan-M4 (glucuronide derivative) [cytosol] → Losartan-M4 (glucuronide derivative) [endoplasmic reticulum] | several | - | - | - Closed in the default model.
LSTNM5itr | Losartan-M5 [cytosol] → Losartan-M5 [endoplasmic reticulum] | several | - | - | - Closed in the default model.
PTVSTM3itr | pitavastatin-M3 [cytosol] ⇌ pitavastatin-M3 [endoplasmic reticulum] | several | - | - | -
TMDM3itr | Torasemide-M3 [cytosol] → Torasemide-M3 [endoplasmic reticulum] | several | - | - | - Closed in the default model.
TMDM5itr | Torasemide-M5 [cytosol] → Torasemide-M5 [endoplasmic reticulum] | several | - | - | - Closed in the default model.
TSACMGLUCitr | thiomethyl-sulphoxide-acetaminophen-glucuronide [cytosol] → thiomethyl-sulphoxide-acetaminophen-glucuronide [endoplasmic reticulum] | several | - | - | - Closed in the default model.
H2O2itr | H2O2 [endoplasmic reticulum] → H2O2 [cytosol] | several | - | - | - Closed in the default model.
UDPRIBc | H2O + NAD+ + UDP-glucuronate → CO2 + NADH + udp-ribose | cytosol | - | - | - Closed in the default model.
PAPSitr | PAPS [endoplasmic reticulum] → PAPS [cytosol] | several | - | - | - Closed in the default model.
sulphation of acetaminophen in hepatocytes | PAPS + acetaminophen/paracetamol → H+ + PAP + sulphate-conjugate-acetaminophen | cytosol | 2.8.2.1 | SULT1A1 | 2088871, 11535246, 9194521, 11215692 Closed in the default model.
efflux of acetaminophen-sulphate into hepatic vein | ATP [cytosol] + H2O [cytosol] + sulphate-conjugate-acetaminophen [cytosol] → ADP [cytosol] + H+ [cytosol] + Pi [cytosol] + sulphate-conjugate-acetaminophen [extracellular] | several | - | ABCC3 or ABCC4 | 17640958 Closed in the default model.
conjugation of cyclosporine with sulphate for excretion in hepatocytes | PAPS + cyclosporine → H+ + PAP + cyclosporine-sulphate | cytosol | - | - | 8361996 Closed in the default model.
efflux of cyclosporine-sulphate into bile | ATP [cytosol] + H2O [cytosol] + cyclosporine-sulphate [cytosol] → ADP [cytosol] + H+ [cytosol] + Pi [cytosol] + cyclosporine-sulphate [extracellular] | several | - | - | 8361996, 8595701, 3276417, 1788988 Closed in the default model.
efflux of cyclosporine-sulphate into hepatic vein | cyclosporine-sulphate [cytosol] → cyclosporine-sulphate [extracellular] | several | - | - | 8361996, 8595701, 3276417, 1788988 Closed in the default model.
sulphation of thiomethyl-acetaminophen conjugate in hepatocytes | PAPS + thiomethyl-conjugate-acetaminophen → H+ + PAP + sulphate-conjugate of thiomethyl-acetaminophen | cytosol | - | - | 1026559 Closed in the default model.
efflux of sulphate-thiomethyl-acetaminophen conjugate into hepatic vein | ATP [cytosol] + H2O [cytosol] + sulphate-conjugate of thiomethyl-acetaminophen [cytosol] → ADP [cytosol] + H+ [cytosol] + Pi [cytosol] + sulphate-conjugate of thiomethyl-acetaminophen [extracellular] | several | - | - | 1026559, 11215692 Closed in the default model.
sulphation of thiomethyl-sulphoxide-conjugate of acetaminophen in hepatocytes | PAPS + thiomethyl-sulphoxide-conjugate-acetaminophen → H+ + PAP + thiomethyl-sulphoxide-acetaminophen-sulphate | cytosol | - | - | 1026559 Closed in the default model.
efflux of thiomethyl-sulphoxide-acetaminophen-sulphate into hepatic vein | ATP [cytosol] + H2O [cytosol] + thiomethyl-sulphoxide-acetaminophen-sulphate [cytosol] → ADP [cytosol] + H+ [cytosol] + Pi [cytosol] + thiomethyl-sulphoxide-acetaminophen-sulphate [extracellular] | several | - | - | 1026559, 11215692 Closed in the default model.
oxidation of tacrolimus in hepatocytes | H+ + NADPH + O2 + Tacrolimus → H2O + NADP+ + 12-HT or M-VI, 12-hydroxy tacrolimus | endoplasmic reticulum | 1.14.13.-, 1.14.14.1 | CYP3A5 or CYP3A4 | 16501005, 12190331, 7536652, 1382896, 17965516 Closed in the default model.
12HTACRitr | 12-HT or M-VI, 12-hydroxy tacrolimus [endoplasmic reticulum] → 12-HT or M-VI, 12-hydroxy tacrolimus [cytosol] | several | - | - | - Closed in the default model.
efflux of 12-hydroxy tacrolimus into intestinal lumen by ABC transporter | ATP [cytosol] + H2O [cytosol] + 12-HT or M-VI, 12-hydroxy tacrolimus [cytosol] → ADP [cytosol] + H+ [cytosol] + Pi [cytosol] + 12-HT or M-VI, 12-hydroxy tacrolimus [extracellular] | several | - | - | 12190331 Closed in the default model.
exit of 12-hydroxy tacrolimus into portal blood | 12-HT or M-VI, 12-hydroxy tacrolimus [cytosol] → 12-HT or M-VI, 12-hydroxy tacrolimus [extracellular] | several | - | - | 12676880, 8732283, 12676880 Closed in the default model.
demethylation of 13-O-desmethyl-tacrolimus to 13,31-O-Didesmethyl-tacrolimus in hepatocytes | H+ + SAH + 13-O-desmethyl tacrolimus, 13-DMT or M-I → SAM + 13,31-O-Didesmethyl-tacrolimus | endoplasmic reticulum | - | - | 12190331, 7536652, 17965516 Closed in the default model.
13HTACRitr | 13,31-O-Didesmethyl-tacrolimus [endoplasmic reticulum] → 13,31-O-Didesmethyl-tacrolimus [cytosol] | several | - | - | - Closed in the default model.
efflux of 13,31-O-Didesmethyl-tacrolimus into bile | ATP [cytosol] + H2O [cytosol] + 13,31-O-Didesmethyl-tacrolimus [cytosol] → ADP [cytosol] + H+ [cytosol] + Pi [cytosol] + 13,31-O-Didesmethyl-tacrolimus [extracellular] | several | - | - | 10348790, 17965516, 12190331, 7534100 Closed in the default model.
exit of 13,31-O-Didesmethyl-tacrolimus into hepatic vein | 13,31-O-Didesmethyl-tacrolimus [cytosol] → 13,31-O-Didesmethyl-tacrolimus [extracellular] | several | - | - | 10348790, 17965516, 12190331, 7534100 Closed in the default model.
demethylation of 31-O-desmethyl-tacrolimus to 13,31-O-Didesmethyl-tacrolimus in hepatocytes | H+ + SAH + 31-DMT or M-II, 31-O-desmethyl tacrolimus → SAM + 13,31-O-Didesmethyl-tacrolimus | endoplasmic reticulum | - | - | 12190331, 7536652, 17965516 Closed in the default model.
demthylation of tacrolimus to 13-O-desmethyl tacrolimus in hepatocytes | H+ + SAH + Tacrolimus → SAM + 13-O-desmethyl tacrolimus, 13-DMT or M-I | endoplasmic reticulum | - | - | 16501005, 12190331, 7536652, 1382896 Closed in the default model.
demthylation of 13-O-desmethyl tacrolimus to 13,15-O-didesmethyl tacrolimus in hepatocytes | H+ + SAH + 13-O-desmethyl tacrolimus, 13-DMT or M-I → SAM + 13,15-O-didesmethyl tacrolimus | endoplasmic reticulum | - | - | 16501005, 12190331, 7536652, 1382896 Closed in the default model.
1513TACRitr | 13,15-O-didesmethyl tacrolimus [endoplasmic reticulum] → 13,15-O-didesmethyl tacrolimus [cytosol] | several | - | - | - Closed in the default model.
efflux of 13,15-O-didesmethyl tacrolimus into intestinal lumen by ABC transporter | ATP [cytosol] + H2O [cytosol] + 13,15-O-didesmethyl tacrolimus [cytosol] → ADP [cytosol] + H+ [cytosol] + Pi [cytosol] + 13,15-O-didesmethyl tacrolimus [extracellular] | several | - | - | 12190331 Closed in the default model.
exit of 13,15-O-didesmethyl tacrolimus into portal blood | 13,15-O-didesmethyl tacrolimus [cytosol] → 13,15-O-didesmethyl tacrolimus [extracellular] | several | - | - | 12676880, 8732283, 12676880 Closed in the default model.
13DMTitr | 13-O-desmethyl tacrolimus, 13-DMT or M-I [endoplasmic reticulum] → 13-O-desmethyl tacrolimus, 13-DMT or M-I [cytosol] | several | - | - | - Closed in the default model.
efflux of 13-O-desmethyl tacrolimus into intestinal lumen by ABC transporter | ATP [cytosol] + H2O [cytosol] + 13-O-desmethyl tacrolimus, 13-DMT or M-I [cytosol] → ADP [cytosol] + H+ [cytosol] + Pi [cytosol] + 13-O-desmethyl tacrolimus, 13-DMT or M-I [extracellular] | several | - | - | 12190331 Closed in the default model.
exit of 13-O-desmethyl tacrolimus into portal blood | 13-O-desmethyl tacrolimus, 13-DMT or M-I [cytosol] → 13-O-desmethyl tacrolimus, 13-DMT or M-I [extracellular] | several | - | - | 12676880, 8732283, 12676880 Closed in the default model.
oxidation of 4-OH-midazolam to 1,4-Dihydroxy-midazolam in hepatocytes | H+ + NADPH + O2 + 4-OH-midazolam → H2O + NADP+ + 1,4-Dihydroxy-midazolam | endoplasmic reticulum | 1.14.13.-, 1.14.14.1 | CYP3A5 or CYP3A4 | 8689807, 3196361, 8185679, 18256203, 17635335 Closed in the default model.
14HMDZitr | 1,4-Dihydroxy-midazolam [endoplasmic reticulum] → 1,4-Dihydroxy-midazolam [cytosol] | several | - | - | - Closed in the default model.
efflux of 1,4-Dihydroxy-midazolam into hepatic vein | 1,4-Dihydroxy-midazolam [cytosol] → 1,4-Dihydroxy-midazolam [extracellular] | several | - | - | 18256203, 7199324 Closed in the default model.
oxidation of 1-OH-midazolam to 1,4-Dihydroxy-midazolam in hepatocytes | H+ + NADPH + O2 + 1'-OH-midazolam → H2O + NADP+ + 1,4-Dihydroxy-midazolam | endoplasmic reticulum | 1.14.13.-, 1.14.14.1 | CYP3A5 or CYP3A4 | 8689807, 3196361, 8185679, 18256203, 17635335 Closed in the default model.
demthylation of 15-O-desmethyl tacrolimus to 13,15-O-didesmethyl tacrolimus in hepatocytes | H+ + SAH + 15-DMT or M-III, 15-O-desmethyl tacrolimus → SAM + 13,15-O-didesmethyl tacrolimus | endoplasmic reticulum | - | - | 12190331, 7536652, 17965516 Closed in the default model.
demethylation of 15-O-desmethyl tacrolimus to 15, 31-O-Didesmethyl-tacrolimus in hepatocytes | H+ + SAH + 15-DMT or M-III, 15-O-desmethyl tacrolimus → SAM + 15,31-O-Didesmethyl-tacrolimus | endoplasmic reticulum | - | - | 12190331, 7536652, 17965516 Closed in the default model.
1531TACRitr | 15,31-O-Didesmethyl-tacrolimus [endoplasmic reticulum] → 15,31-O-Didesmethyl-tacrolimus [cytosol] | several | - | - | - Closed in the default model.
efflux of 15, 31-O-Didesmethyl-tacrolimus into bile | ATP [cytosol] + H2O [cytosol] + 15,31-O-Didesmethyl-tacrolimus [cytosol] → ADP [cytosol] + H+ [cytosol] + Pi [cytosol] + 15,31-O-Didesmethyl-tacrolimus [extracellular] | several | - | - | 10348790, 17965516, 12190331, 7534100 Closed in the default model.
exit of 15, 31-O-Didesmethyl-tacrolimus into hepatic vein | 15,31-O-Didesmethyl-tacrolimus [cytosol] → 15,31-O-Didesmethyl-tacrolimus [extracellular] | several | - | - | 10348790, 17965516, 12190331, 7534100 Closed in the default model.
demethylation of 31-O-desmethyl tacrolimus to 15, 31-O-Didesmethyl-tacrolimus in hepatocytes | H+ + SAH + 31-DMT or M-II, 31-O-desmethyl tacrolimus → SAM + 15,31-O-Didesmethyl-tacrolimus | endoplasmic reticulum | - | - | 12190331, 7536652, 17965516 Closed in the default model.
demethylation of tacrolimus to 15-O-desmethyl tacrolimus in hepatocytes | H+ + SAH + Tacrolimus → SAM + 15-DMT or M-III, 15-O-desmethyl tacrolimus | endoplasmic reticulum | - | - | 16501005, 12190331, 7536652, 1382896 Closed in the default model.
15DMTitr | 15-DMT or M-III, 15-O-desmethyl tacrolimus [endoplasmic reticulum] → 15-DMT or M-III, 15-O-desmethyl tacrolimus [cytosol] | several | - | - | - Closed in the default model.
efflux of 15-O-desmethyl tacrolimus into intestinal lumen by ABC transporter | ATP [cytosol] + H2O [cytosol] + 15-DMT or M-III, 15-O-desmethyl tacrolimus [cytosol] → ADP [cytosol] + H+ [cytosol] + Pi [cytosol] + 15-DMT or M-III, 15-O-desmethyl tacrolimus [extracellular] | several | - | - | 12190331 Closed in the default model.
exit of 15-O-desmethyl tacrolimus into portal blood | 15-DMT or M-III, 15-O-desmethyl tacrolimus [cytosol] → 15-DMT or M-III, 15-O-desmethyl tacrolimus [extracellular] | several | - | - | 12676880, 8732283, 12676880 Closed in the default model.
glucuronidation of 1-OH-midazolam in enterocytes | UDP-glucuronate + 1'-OH-midazolam → H+ + UDP + 1'-OH-midazolam-glucuronide | endoplasmic reticulum | - | UGT2B4 or UGT2B7 or UGT1A4 | 17998299 Closed in the default model.
1HMDGLUCitr | 1'-OH-midazolam-glucuronide [endoplasmic reticulum] → 1'-OH-midazolam-glucuronide [cytosol] | several | - | - | - Closed in the default model.
oxidation of midazolam to 1-OH-midazolam in hepatocytes | H+ + NADPH + O2 + Midazolam → H2O + NADP+ + 1'-OH-midazolam | endoplasmic reticulum | 1.14.13.-, 1.14.14.1 | CYP3A5 or CYP3A4 | 8689807, 3196361, 8185679, 18256203, 17635335 Closed in the default model.
1OHMDZitr | 1'-OH-midazolam [endoplasmic reticulum] → 1'-OH-midazolam [cytosol] | several | - | - | - Closed in the default model.
efflux of 1-OH-midazolam into portal blood | 1'-OH-midazolam [cytosol] → 1'-OH-midazolam [extracellular] | several | - | - | 17498391 Closed in the default model.
conversion of 2-hydroxy-atorvastatin-acid to its lactone form in hepatocytes | ATP + 2-hydroxy-atorvastatin-acid / ortho-hydroxy-atorvastatin acid → AMP + PPi + 2-hydroxy-atorvastatin-lactone / ortho-hydroxy-atorvastatin lactone | cytosol | - | - | 11038166, 14531725, 11950779 Closed in the default model.
conversion of 2-hydroxy-atorvastatin-lactone to its acid form in hepatocytes | H2O + 2-hydroxy-atorvastatin-lactone / ortho-hydroxy-atorvastatin lactone → H+ + 2-hydroxy-atorvastatin-acid / ortho-hydroxy-atorvastatin acid | cytosol | 3.1.1.2 | PON3 | 11038166, 14531725, 11950779 Closed in the default model.
efflux of 2-hydroxy-atorvastatin-acid into bile | ATP [cytosol] + H2O [cytosol] + 2-hydroxy-atorvastatin-acid / ortho-hydroxy-atorvastatin acid [cytosol] → ADP [cytosol] + H+ [cytosol] + Pi [cytosol] + 2-hydroxy-atorvastatin-acid / ortho-hydroxy-atorvastatin acid [extracellular] | several | - | ABCC2 or ABCB1 | 17470524, 16258024 Closed in the default model.
uptake of 2-hydroxy-atorvastatin-acid into hepatocytes | HCO3- [cytosol] + 2-hydroxy-atorvastatin-acid / ortho-hydroxy-atorvastatin acid [extracellular] → HCO3- [extracellular] + 2-hydroxy-atorvastatin-acid / ortho-hydroxy-atorvastatin acid [cytosol] | several | - | SLCO1B1 or SLCO2B1 | - Closed in the default model.
efflux of 2-hydroxy-atorvastatin-acid into portal blood | 2-hydroxy-atorvastatin-acid / ortho-hydroxy-atorvastatin acid [cytosol] → 2-hydroxy-atorvastatin-acid / ortho-hydroxy-atorvastatin acid [extracellular] | several | - | - | 14531725, 9804052, 12036392, 18720283 Closed in the default model.
efflux of 2-hydroxy-atorvastatin-lactone into bile | ATP [cytosol] + H2O [cytosol] + 2-hydroxy-atorvastatin-lactone / ortho-hydroxy-atorvastatin lactone [cytosol] → ADP [cytosol] + H+ [cytosol] + Pi [cytosol] + 2-hydroxy-atorvastatin-lactone / ortho-hydroxy-atorvastatin lactone [extracellular] | several | - | ABCC2 or ABCB1 | 17470524, 16258024 Closed in the default model.
uptake of 2-hydroxy-atorvastatin-lactone into hepatocytes | HCO3- [cytosol] + 2-hydroxy-atorvastatin-lactone / ortho-hydroxy-atorvastatin lactone [extracellular] → HCO3- [extracellular] + 2-hydroxy-atorvastatin-lactone / ortho-hydroxy-atorvastatin lactone [cytosol] | several | - | SLCO1B1 or SLCO2B1 | - Closed in the default model.
efflux of 2-hydroxy-atorvastatin-lactone into portal blood | 2-hydroxy-atorvastatin-lactone / ortho-hydroxy-atorvastatin lactone [cytosol] → 2-hydroxy-atorvastatin-lactone / ortho-hydroxy-atorvastatin lactone [extracellular] | several | - | - | 14531725, 9804052, 12036392, 18720283 Closed in the default model.
glucuronidation of 2-hydroxy-atorvastatin-acid in hepatocytes | UDP-glucuronate + 2-hydroxy-atorvastatin-acid / ortho-hydroxy-atorvastatin acid → UDP + 2-hydroxy-atorvastatin-acyl-glucuronide | endoplasmic reticulum | 2.4.1.17 | UGT1A3 or UGT1A4 | 17470524, 16258024 Closed in the default model.
2HATVACIDGLUCitr | 2-hydroxy-atorvastatin-acyl-glucuronide [endoplasmic reticulum] → 2-hydroxy-atorvastatin-acyl-glucuronide [cytosol] | several | - | - | - Closed in the default model.
efflux of 2-hydroxy-atorvastatin-acyl-glucuronide into bile | ATP [cytosol] + H2O [cytosol] + 2-hydroxy-atorvastatin-acyl-glucuronide [cytosol] → ADP [cytosol] + H+ [cytosol] + Pi [cytosol] + 2-hydroxy-atorvastatin-acyl-glucuronide [extracellular] | several | - | ABCC2 or ABCB1 | 17470524, 16258024 Closed in the default model.
oxidation of atorvastatin acid to 2-hydroxy-atorvastatin-acid in hepatocytes | H+ + NADPH + O2 + atorvastatin-acid → H2O + NADP+ + 2-hydroxy-atorvastatin-acid / ortho-hydroxy-atorvastatin acid | endoplasmic reticulum | 1.14.13.-, 1.14.14.1 | CYP3A5 or CYP2C8 or CYP3A4 | 14531725, 9804052, 12036392, 15998357, 16388406, 18720283 Closed in the default model.
2HATVACIDitr | 2-hydroxy-atorvastatin-acid / ortho-hydroxy-atorvastatin acid [endoplasmic reticulum] → 2-hydroxy-atorvastatin-acid / ortho-hydroxy-atorvastatin acid [cytosol] | several | - | - | - Closed in the default model.
glucuronidation of 2-hydroxy-atorvastatin-lactone in hepatocytes | UDP-glucuronate + 2-hydroxy-atorvastatin-lactone / ortho-hydroxy-atorvastatin lactone → H+ + UDP + 2-hydroxy-atorvastatin-lactone-glucuronide | endoplasmic reticulum | 2.4.1.17 | UGT1A3 or UGT1A4 | 17470524, 16258024 Closed in the default model.
2HATVLACGLUCitr | 2-hydroxy-atorvastatin-lactone-glucuronide [endoplasmic reticulum] → 2-hydroxy-atorvastatin-lactone-glucuronide [cytosol] | several | - | - | - Closed in the default model.
efflux of 2-hydroxy-atorvastatin-lactone-glucuronide into bile | ATP [cytosol] + H2O [cytosol] + 2-hydroxy-atorvastatin-lactone-glucuronide [cytosol] → ADP [cytosol] + H+ [cytosol] + Pi [cytosol] + 2-hydroxy-atorvastatin-lactone-glucuronide [extracellular] | several | - | ABCC2 or ABCB1 | 17470524, 16258024 Closed in the default model.
oxidation of atorvastatin lactone to 2-hydroxy-atorvastatin-lactone in hepatocytes | H+ + NADPH + O2 + atorvastatin-lactone → H2O + NADP+ + 2-hydroxy-atorvastatin-lactone / ortho-hydroxy-atorvastatin lactone | endoplasmic reticulum | 1.14.13.-, 1.14.14.1 | CYP3A5 or CYP3A4 | 14531725, 9804052, 12036392, 15998357, 16388406, 18720283 Closed in the default model.
demethylation of tacrolimus to 31-O-desmethyl tacrolimus in hepatocytes | H+ + SAH + Tacrolimus → SAM + 31-DMT or M-II, 31-O-desmethyl tacrolimus | endoplasmic reticulum | - | - | 16501005, 12190331, 7536652, 1382896 Closed in the default model.
31DMTitr | 31-DMT or M-II, 31-O-desmethyl tacrolimus [endoplasmic reticulum] → 31-DMT or M-II, 31-O-desmethyl tacrolimus [cytosol] | several | - | - | - Closed in the default model.
efflux of 31-O-desmethyl tacrolimus into intestinal lumen by ABC transporter | ATP [cytosol] + H2O [cytosol] + 31-DMT or M-II, 31-O-desmethyl tacrolimus [cytosol] → ADP [cytosol] + H+ [cytosol] + Pi [cytosol] + 31-DMT or M-II, 31-O-desmethyl tacrolimus [extracellular] | several | - | - | 12190331 Closed in the default model.
exit of 31-O-desmethyl tacrolimus into portal blood | 31-DMT or M-II, 31-O-desmethyl tacrolimus [cytosol] → 31-DMT or M-II, 31-O-desmethyl tacrolimus [extracellular] | several | - | - | 12676880, 8732283, 12676880 Closed in the default model.
conversion of pravastatin to 3-alpha-5-beta-dihydroxy pravastatin in entercoytes | H+ + 2 NADPH + 2 O2 + pravastatin → 2 H2O + 2 NADP+ + 3'-alpha,5'beta-dihydroxy-pravastatin / 3'-alpha5'beta6'beta-trihydroxy pravastatin | endoplasmic reticulum | 1.14.13.- | CYP3A4 | 9929499, 1680649, 9804052, 11192473 Closed in the default model.
35DHPVSitr | 3'-alpha,5'beta-dihydroxy-pravastatin / 3'-alpha5'beta6'beta-trihydroxy pravastatin [endoplasmic reticulum] → 3'-alpha,5'beta-dihydroxy-pravastatin / 3'-alpha5'beta6'beta-trihydroxy pravastatin [cytosol] | several | - | - | - Closed in the default model.
3-alpha-5-beta-dihydroxy pravastatin exit into portal blood | 3'-alpha,5'beta-dihydroxy-pravastatin / 3'-alpha5'beta6'beta-trihydroxy pravastatin [cytosol] → 3'-alpha,5'beta-dihydroxy-pravastatin / 3'-alpha5'beta6'beta-trihydroxy pravastatin [extracellular] | several | - | - | 11192473 Closed in the default model.
uptake of 3-alpha-5-beta-dihydroxy pravastatin by hepatocytes | HCO3- [cytosol] + 3'-alpha,5'beta-dihydroxy-pravastatin / 3'-alpha5'beta6'beta-trihydroxy pravastatin [extracellular] → HCO3- [extracellular] + 3'-alpha,5'beta-dihydroxy-pravastatin / 3'-alpha5'beta6'beta-trihydroxy pravastatin [cytosol] | several | - | SLCO1B1 or SLCO2B1 | 17177112 Closed in the default model.
formation of 3,5-dihydrodoil simvastatin | H+ + NADPH + O2 + simvastatin lactone form → NADP+ + 3',5'-dihydrodiol-simvastatin-lactone form | endoplasmic reticulum | 1.14.13.-, 1.14.14.1 | CYP2D6 or CYP3A5 or CYP2C8 or CYP3A4 | 9321523 Closed in the default model.
35DSMVitr | 3',5'-dihydrodiol-simvastatin-lactone form [endoplasmic reticulum] → 3',5'-dihydrodiol-simvastatin-lactone form [cytosol] | several | - | - | - Closed in the default model.
efflux of 3,5-dihydrodiol-simvastatin-lactone form into bile | ATP [cytosol] + H2O [cytosol] + 3',5'-dihydrodiol-simvastatin-lactone form [cytosol] → ADP [cytosol] + H+ [cytosol] + Pi [cytosol] + 3',5'-dihydrodiol-simvastatin-lactone form [extracellular] | several | - | - | - Closed in the default model.
conversion of 3-hydroxy-lovastatin lactone to acid form | H2O + 3''-hydroxy-lovastatin lactone form → H+ + 3''-hydroxy-lovastatin acid form | cytosol | 3.1.1.2 | PON3 | 1929403 Closed in the default model.
release of 3-hydroxy-lovastatin acid form into bile | ATP [cytosol] + H2O [cytosol] + 3''-hydroxy-lovastatin acid form [cytosol] → ADP [cytosol] + H+ [cytosol] + Pi [cytosol] + 3''-hydroxy-lovastatin acid form [extracellular] | several | - | - | 1929403 Closed in the default model.
oxidation of pravastatin to 3-hydroxy pravastatin in hepatocytes | H+ + NADPH + O2 + pravastatin → H2O + NADP+ + 3'-S-hydroxy-pravastatin | endoplasmic reticulum | 1.14.13.-, 1.14.13.30 | CYP3A4 or CYP4F2 or CYP4F3 | 9929499, 1680649, 9804052, 11192473 Closed in the default model.
3HPVSitr | 3'-S-hydroxy-pravastatin [endoplasmic reticulum] → 3'-S-hydroxy-pravastatin [cytosol] | several | - | - | - Closed in the default model.
efflux of 3-S-hydroxy-pravastatin into bile | ATP [cytosol] + H2O [cytosol] + 3'-S-hydroxy-pravastatin [cytosol] → ADP [cytosol] + H+ [cytosol] + Pi [cytosol] + 3'-S-hydroxy-pravastatin [extracellular] | several | - | ABCC2 or ABCB11 or ABCG2 | 16714062, 17177112 Closed in the default model.
3-hydroxy pravastatin exit into portal blood | 3'-S-hydroxy-pravastatin [cytosol] ⇌ 3'-S-hydroxy-pravastatin [extracellular] | several | - | - | 11192473
uptake of 3-hydroxy pravastatin by hepatocytes | HCO3- [cytosol] + 3'-S-hydroxy-pravastatin [extracellular] → HCO3- [extracellular] + 3'-S-hydroxy-pravastatin [cytosol] | several | - | SLCO1B1 or SLCO2B1 | 17177112 Closed in the default model.
3HPVSCOAhc | ATP + CoA + 3'-S-hydroxy-pravastatin → AMP + PPi + 3'-S-hydroxy-pravastatin-CoA | cytosol | - | - | -
conversion of 3-hydroxy simvastatin lactone to acid form | H2O + 3'-hydroxy-simvastatin-lactone form → H+ + 3'-hydroxy-simvastatin-acid form | cytosol | 3.1.1.2 | PON3 | 1976071, 9321523 Closed in the default model.
efflux of 3-hydroxy-simvastatin-acid form into bile | ATP [cytosol] + H2O [cytosol] + 3'-hydroxy-simvastatin-acid form [cytosol] → ADP [cytosol] + H+ [cytosol] + Pi [cytosol] + 3'-hydroxy-simvastatin-acid form [extracellular] | several | - | - | - Closed in the default model.
acid catalyzed rearrangement of 6-beta-hydroxy-simvastatin to 3-hydroxy simvastatin | 6'-beta-hydroxy simvastatin lactone → 3'-hydroxy-simvastatin-lactone form | endoplasmic reticulum | 1.14.13.-, 1.14.14.1 | CYP2D6 or CYP3A5 or CYP2C8 or CYP3A4 | 9321523, 9804052, 1976071, 1971563, 15998357, 9217719, 16388406 Closed in the default model.
3HSMVitr | 3'-hydroxy-simvastatin-lactone form [endoplasmic reticulum] → 3'-hydroxy-simvastatin-lactone form [cytosol] | several | - | - | - Closed in the default model.
isomerization of pravastatin to 3-alpha-iso-pravastatin in hepatocytes | pravastatin → 3-alpha-iso-pravastatin | cytosol | - | - | 9929499, 1680649, 11192473, 9804052 Closed in the default model.
oxidation of acetaminophen to 3-OH-acetaminophen in hepatocytes | H+ + NADPH + O2 + acetaminophen/paracetamol → H2O + NADP+ + 3-hydroxy-acetaminophen | endoplasmic reticulum | 1.14.13.- | CYP2E1 or CYP2A6 | 11095574 Closed in the default model.
excretion of 4-beta-OH-gliclazide into bile | ATP [cytosol] + H2O [cytosol] + 4-beta-OH-gliclazide [cytosol] → ADP [cytosol] + H+ [cytosol] + Pi [cytosol] + 4-beta-OH-gliclazide [extracellular] | several | - | - | 1794262 Closed in the default model.
oxidation of gliclazide to 4-beta-OH-gliclazide in hepatocytes | H+ + NADPH + O2 + Gliclazide → H2O + NADP+ + 4-beta-OH-gliclazide | endoplasmic reticulum | - | - | 18204476, 1794262, 17517049, 8825191, 3984386 Closed in the default model.
4BHGLZitr | 4-beta-OH-gliclazide [endoplasmic reticulum] → 4-beta-OH-gliclazide [cytosol] | several | - | - | - Closed in the default model.
excretion of 4-beta-OH-gliclazide into hepatic vein | 4-beta-OH-gliclazide [cytosol] → 4-beta-OH-gliclazide [extracellular] | several | - | - | 8825191 Closed in the default model.
oxidation of atorvastatin acid to 4-hydroxy-atorvastatin-acid in hepatocytes | H+ + NADPH + O2 + atorvastatin-acid → H2O + NADP+ + 4-hydroxy-atorvastatin-acid / para-hydroxy-atorvastatin acid | endoplasmic reticulum | 1.14.13.-, 1.14.14.1 | CYP3A5 or CYP2C8 or CYP3A4 | 14531725, 9804052, 12036392, 15998357, 16388406, 18720283 Closed in the default model.
4HATVACIDitr | 4-hydroxy-atorvastatin-acid / para-hydroxy-atorvastatin acid [endoplasmic reticulum] → 4-hydroxy-atorvastatin-acid / para-hydroxy-atorvastatin acid [cytosol] | several | - | - | - Closed in the default model.
efflux of 4-hydroxy-atorvastatin-acid into bile | ATP [cytosol] + H2O [cytosol] + 4-hydroxy-atorvastatin-acid / para-hydroxy-atorvastatin acid [cytosol] → ADP [cytosol] + H+ [cytosol] + Pi [cytosol] + 4-hydroxy-atorvastatin-acid / para-hydroxy-atorvastatin acid [extracellular] | several | - | ABCC2 or ABCB1 | 17470524, 16258024 Closed in the default model.
uptake of 4-hydroxy-atorvastatin-acid into hepatocytes | HCO3- [cytosol] + 4-hydroxy-atorvastatin-acid / para-hydroxy-atorvastatin acid [extracellular] → HCO3- [extracellular] + 4-hydroxy-atorvastatin-acid / para-hydroxy-atorvastatin acid [cytosol] | several | - | SLCO1B1 or SLCO2B1 | - Closed in the default model.
efflux of 4-hydroxy-atorvastatin-acid into portal blood | 4-hydroxy-atorvastatin-acid / para-hydroxy-atorvastatin acid [cytosol] → 4-hydroxy-atorvastatin-acid / para-hydroxy-atorvastatin acid [extracellular] | several | - | - | 14531725, 9804052, 12036392, 18720283 Closed in the default model.
conversion of 4-hydroxy-atorvastatin-lactone to its acid form in hepatocytes | ATP + 4-hydroxy-atorvastatin-acid / para-hydroxy-atorvastatin acid → AMP + PPi + 4-hydroxy-atorvastatin-lactone / para-hydroxy-atorvastatin lactone | cytosol | - | - | 11038166, 14531725, 11950779 Closed in the default model.
conversion of 4-hydroxy-atorvastatin-lactone to its acid form in hepatocytes | H2O + 4-hydroxy-atorvastatin-lactone / para-hydroxy-atorvastatin lactone → H+ + 4-hydroxy-atorvastatin-acid / para-hydroxy-atorvastatin acid | cytosol | 3.1.1.2 | PON3 | 11038166, 14531725, 11950779 Closed in the default model.
efflux of 4-hydroxy-atorvastatin-lactone into bile | ATP [cytosol] + H2O [cytosol] + 4-hydroxy-atorvastatin-lactone / para-hydroxy-atorvastatin lactone [cytosol] → ADP [cytosol] + H+ [cytosol] + Pi [cytosol] + 4-hydroxy-atorvastatin-lactone / para-hydroxy-atorvastatin lactone [extracellular] | several | - | ABCC2 or ABCB1 | 17470524, 16258024 Closed in the default model.
uptake of 4-hydroxy-atorvastatin-lactone into hepatocytes | HCO3- [cytosol] + 4-hydroxy-atorvastatin-lactone / para-hydroxy-atorvastatin lactone [extracellular] → HCO3- [extracellular] + 4-hydroxy-atorvastatin-lactone / para-hydroxy-atorvastatin lactone [cytosol] | several | - | SLCO1B1 or SLCO2B1 | - Closed in the default model.
efflux of 4-hydroxy-atorvastatin-lactone into portal blood | 4-hydroxy-atorvastatin-lactone / para-hydroxy-atorvastatin lactone [cytosol] → 4-hydroxy-atorvastatin-lactone / para-hydroxy-atorvastatin lactone [extracellular] | several | - | - | 14531725, 9804052, 12036392, 18720283 Closed in the default model.
oxidation of atorvastatin lactone to 4-hydroxy-atorvastatin-lactone in hepatocytes | H+ + NADPH + O2 + atorvastatin-lactone → H2O + NADP+ + 4-hydroxy-atorvastatin-lactone / para-hydroxy-atorvastatin lactone | endoplasmic reticulum | 1.14.13.-, 1.14.14.1 | CYP3A5 or CYP3A4 | 14531725, 9804052, 12036392, 15998357, 16388406, 18720283 Closed in the default model.
4HATVLACitr | 4-hydroxy-atorvastatin-lactone / para-hydroxy-atorvastatin lactone [endoplasmic reticulum] → 4-hydroxy-atorvastatin-lactone / para-hydroxy-atorvastatin lactone [cytosol] | several | - | - | - Closed in the default model.

Subsystem: Drug metabolism